# Glycolysis / Gluconeogenesis - Microbacterium sp. Clip185
KEGG pathway mcli00010
Organism: Microbacterium sp. Clip185 (Prokaryotes > Bacteria > Actinomycetota > Microbacterium)
The steps and any description are KEGG's general ones. This genome's genes are matched to them by orthology.
Only part of this genome's gene assignments is listed here.
Class: Metabolism > Carbohydrate metabolism

[Pyruvate oxidation, pyruvate => acetyl-CoA (module M00307, complete in this genome)]
1. Pyruvate + Thiamin diphosphate => 2-(alpha-Hydroxyethyl)thiamine diphosphate. Pyruvate + Thiamin diphosphate <=> 2-(alpha-Hydroxyethyl)thiamine diphosphate + CO2 (R00014, EC 1.2.4.1). Catalysed by pyruvate dehydrogenase E1 component: aceE (PQV94_06990).
2. 2-(alpha-Hydroxyethyl)thiamine diphosphate + Enzyme N6-(lipoyl)lysine <=> [Dihydrolipoyllysine-residue acetyltransferase] S-acetyldihydrolipoyllysine + Thiamin diphosphate (R03270, EC 1.2.4.1). Catalysed by pyruvate dehydrogenase E1 component: aceE.
3. [Dihydrolipoyllysine-residue acetyltransferase] S-acetyldihydrolipoyllysine <=> Acetyl-CoA + Enzyme N6-(dihydrolipoyl)lysine. Acetyl-CoA + Enzyme N6-(dihydrolipoyl)lysine <=> CoA + [Dihydrolipoyllysine-residue acetyltransferase] S-acetyldihydrolipoyllysine (R02569, EC 2.3.1.12). Catalysed by pyruvate dehydrogenase E2 component (dihydrolipoyllysine-residue acetyltransferase): sucB (PQV94_07155).
* Alternative to steps 1-3: Pyruvate => Acetyl-CoA. Pyruvate + CoA + NAD+ <=> Acetyl-CoA + CO2 + NADH + H+ (R00209, EC 1.2.1.104). Catalysed by pyruvate dehydrogenase E1 component: aceE; dihydrolipoyl dehydrogenase: lpdA (PQV94_06115), lpdA (PQV94_07160); pyruvate dehydrogenase E2 component (dihydrolipoyllysine-residue acetyltransferase): sucB.
4. Enzyme N6-(dihydrolipoyl)lysine <=> Enzyme N6-(lipoyl)lysine. Enzyme N6-(dihydrolipoyl)lysine + NAD+ <=> Enzyme N6-(lipoyl)lysine + NADH + H+ (R07618, EC 1.8.1.4). Catalysed by dihydrolipoyl dehydrogenase: lpdA.

[Further reactions]
* alpha-D-Glucose => alpha-D-Glucose 6-phosphate. Polyphosphate + alpha-D-Glucose <=> Polyphosphate + alpha-D-Glucose 6-phosphate (R02189, EC 2.7.1.63). Catalysed by polyphosphate glucokinase: PQV94_07085.
* alpha-D-Glucose 6-phosphate <=> D-Fructose 6-phosphate (R13199, EC 5.3.1.9). Catalysed by glucose-6-phosphate isomerase: pgi (PQV94_10520).
* Glycerone phosphate <=> D-Glyceraldehyde 3-phosphate. D-Glyceraldehyde 3-phosphate <=> Glycerone phosphate (R01015, EC 5.3.1.1). Catalysed by triosephosphate isomerase (TIM): tpiA (PQV94_08110).
* D-Glyceraldehyde 3-phosphate <=> 3-Phospho-D-glyceroyl phosphate. D-Glyceraldehyde 3-phosphate + Orthophosphate + NAD+ <=> 3-Phospho-D-glyceroyl phosphate + NADH + H+ (R01061, EC 1.2.1.12). Catalysed by glyceraldehyde 3-phosphate dehydrogenase (phosphorylating): gap (PQV94_08120).
* Phosphoenolpyruvate => Pyruvate. ATP + Pyruvate <=> ADP + Phosphoenolpyruvate (R00200, EC 2.7.1.40). Catalysed by pyruvate kinase: pyk (PQV94_07725).
* D-Fructose 1,6-bisphosphate => D-Fructose 6-phosphate. D-Fructose 1,6-bisphosphate + H2O <=> D-Fructose 6-phosphate + Orthophosphate (R00762, EC 3.1.3.11). Catalysed by fructose-1,6-bisphosphatase II: glpX (PQV94_10245).
* beta-D-Glucose => beta-D-Glucose 6-phosphate. Polyphosphate + beta-D-Glucose <=> Polyphosphate + beta-D-Glucose 6-phosphate (R02187, EC 2.7.1.63). Catalysed by polyphosphate glucokinase: PQV94_07085.
* alpha-D-Glucose 6-phosphate <=> beta-D-Glucose 6-phosphate (R02739, EC 5.3.1.9). Catalysed by glucose-6-phosphate isomerase: pgi.
* alpha-D-Glucose 6-phosphate <=> beta-D-Fructose 6-phosphate (R02740, EC 5.3.1.9). Catalysed by glucose-6-phosphate isomerase: pgi.
* Ethanol <=> Acetaldehyde. Ethanol + NAD+ <=> Acetaldehyde + NADH + H+ (R00754, EC 1.1.1.1). Catalysed by acetaldehyde dehydrogenase / alcohol dehydrogenase: adhE (PQV94_09115).
* D-Glucose 1-phosphate <=> alpha-D-Glucose 6-phosphate (R00959, EC 5.4.2.2). Catalysed by phosphoglucomutase: pgm (PQV94_02415).

[Modules complete in this genome]
* Gluconeogenesis, oxaloacetate => fructose-6P (M00003)
* Glycolysis (Embden-Meyerhof pathway), glucose => pyruvate (M00001)
* Pyruvate oxidation, pyruvate => acetyl-CoA (M00307)
